One subsystem of 29466.0 (lanl/friendlyNets), a genome-scale metabolic model of Veillonella parvula: 10 reactions and 5 genes.
The model file names no subsystems; reactions are grouped by the subsystem or pathway that their identifiers have in BiGG, VMH, KEGG or MetaCyc, so a group may be only a fragment of its pathway.

- H2O + Thiamin -> H+ + Toxopyrimidine + 4-Methyl-5--2-hydroxyethyl-thiazole in the cytosol. Thiamin hydrolase (EC 3.5.99.2), no gene assigned.
- Toxopyrimidine + ATP -> 4-Amino-5-phosphomethyl-2-methylpyrimidine + ADP + H+ in the cytosol. ATP:4-amino-5-hydroxymethyl-2-methylpyrimidine 5-phosphotransferase (EC 2.7.1.49), encoded by WP_077708081.1 or WP_077708081.1.
- ATP + H+ + 4-Amino-5-phosphomethyl-2-methylpyrimidine -> ADP + 4-Amino-2-methyl-5-diphosphomethylpyrimidine in the cytosol. ATP:4-amino-2-methyl-5-phosphomethylpyrimidine phosphotransferase (EC 2.7.4.7), encoded by WP_077708081.1.
- 4-Methyl-5--2-phosphoethyl-thiazole + 4-Amino-2-methyl-5-diphosphomethylpyrimidine -> Thiamine phosphate + PPi in the cytosol. 2-methyl-4-amino-5-hydroxymethylpyrimidine-diphosphate:4-methyl-5-(2-phosphoethyl)-thiazole 2-methyl-4-aminopyridine-5-methenyltransferase (EC 2.5.1.3), encoded by WP_021147837.1 or WP_077708082.1.
- ATP + H+ + Thiamine phosphate -> ADP + TPP in the cytosol. ATP:thiamin-phosphate phosphotransferase (EC 2.7.4.16), encoded by WP_077708481.1.
- 2-(2-Carboxy-4-methylthiazol-5-yl)ethyl phosphate + 2 H+ + 4-Amino-2-methyl-5-diphosphomethylpyrimidine -> CO2 + PPi + Thiamine phosphate in the cytosol. thiamine-phosphate diphosphorylase (EC 2.5.1.3), encoded by WP_021147837.1 or WP_077708082.1.
- S-Adenosyl-L-methionine + AIR <-> CO + Formate + L-Methionine + H+ + 4-Amino-5-phosphomethyl-2-methylpyrimidine + 5'-Deoxyadenosine in the cytosol. thiC (gene name) (EC 4.1.99.17), encoded by WP_021147832.1.
- Toxopyrimidine -> AIR in the cytosol. rxn02485, no gene assigned.
- 4-Methyl-5--2-hydroxyethyl-thiazole + ATP -> ADP + H+ + 4-Methyl-5--2-phosphoethyl-thiazole in the cytosol. ATP:4-methyl-5-(2-hydroxyethyl)-thiazole 2-phosphotransferase (EC 2.7.1.50), encoded by WP_077708082.1.
- Pyruvate + H+ + Glyceraldehyde3-phosphate -> CO2 + 1-deoxy-D-xylulose5-phosphate in the cytosol. 1-Deoxy-D-xylulose-5-phosphate pyruvate-lyase (carboxylating) (EC 2.2.1.7), no gene assigned.

Genes: WP_021147837.1, WP_077708082.1, WP_077708081.1, WP_077708481.1, WP_021147832.1

Subsystem: Thiamine metabolism